# Biosynthesis of cofactors - Sphingomonas taxi (part 2 of 2)
KEGG pathway stax01240
Organism: Sphingomonas taxi (Prokaryotes > Bacteria > Alphaproteobacteria > Sphingomonas)
Projected from a reference pathway through KEGG orthologs, so not all of it need apply to this organism.

[Heme biosynthesis, plants and bacteria, glutamate => heme (module M00121, partly present)]
Step 3: (S)-4-Amino-5-oxopentanoate => 5-Aminolevulinate. Reaction R02272. No gene is listed for this step.
Step 4: 5-Aminolevulinate => Porphobilinogen. 2 5-Aminolevulinate <=> Porphobilinogen + 2 H2O (R00036, EC 4.2.1.24). Catalysed by porphobilinogen synthase: MC45_02355.
Step 5: Porphobilinogen => Hydroxymethylbilane. 4 Porphobilinogen + H2O <=> Hydroxymethylbilane + 4 Ammonia (R00084, EC 2.5.1.61). Catalysed by hydroxymethylbilane synthase: MC45_14110.
Step 6: Hydroxymethylbilane => Uroporphyrinogen III. Hydroxymethylbilane <=> Uroporphyrinogen III + H2O (R03165, EC 4.2.1.75). Catalysed by uroporphyrinogen-III synthase: MC45_14115.
Step 7: Uroporphyrinogen III => Coproporphyrinogen III. Uroporphyrinogen III <=> Coproporphyrinogen III + 4 CO2 (R03197, EC 4.1.1.37). Catalysed by uroporphyrinogen decarboxylase: MC45_14550.
Step 8: Coproporphyrinogen III => Protoporphyrinogen IX. Coproporphyrinogen III + Oxygen <=> Protoporphyrinogen IX + 2 CO2 + 2 H2O (R03220, EC 1.3.3.3). Catalysed by coproporphyrinogen III oxidase: MC45_09060.
Step 9: Protoporphyrinogen IX => Protoporphyrin. Protoporphyrinogen IX + 3 Acceptor <=> Protoporphyrin + 3 Reduced acceptor (R12605, EC 1.3.99.-). Catalysed by protoporphyrinogen IX oxidase: MC45_14555.
Step 10: Protoporphyrin => Heme. Protoporphyrin + Fe2+ <=> Heme + 2 H+ (R00310, EC 4.98.1.1). Catalysed by protoporphyrin/coproporphyrin ferrochelatase: hemH (MC45_13890).

[Pimeloyl-ACP biosynthesis, BioC-BioH pathway, malonyl-ACP => pimeloyl-ACP (module M00572, partly present)]
Step 1: Malonyl-[acyl-carrier protein] => Malonyl-[acp] methyl ester. Reaction R09543. No gene is listed for this step.
Step 2: Malonyl-[acp] methyl ester => 3-Ketoglutaryl-[acp] methyl ester. Malonyl-[acp] methyl ester + Malonyl-[acyl-carrier protein] <=> 3-Ketoglutaryl-[acp] methyl ester + CO2 + Acyl-carrier protein (R10115, EC 2.3.1.179). Catalysed by 3-oxoacyl-[acyl-carrier-protein] synthase II: MC45_04345.
Step 3: 3-Ketoglutaryl-[acp] methyl ester => 3-Hydroxyglutaryl-[acp] methyl ester. 3-Ketoglutaryl-[acp] methyl ester + NADPH + H+ <=> 3-Hydroxyglutaryl-[acp] methyl ester + NADP+ (R10116, EC 1.1.1.100). Catalysed by 3-oxoacyl-[acyl-carrier protein] reductase: MC45_01055, MC45_04355, MC45_11035.
Step 4: 3-Hydroxyglutaryl-[acp] methyl ester => Enoylglutaryl-[acp] methyl ester. 3-Hydroxyglutaryl-[acp] methyl ester <=> Enoylglutaryl-[acp] methyl ester + H2O (R10117, EC 4.2.1.59). Catalysed by 3-hydroxyacyl-[acyl-carrier-protein] dehydratase: MC45_04125.
Step 5: Enoylglutaryl-[acp] methyl ester => Glutaryl-[acp] methyl ester. Enoylglutaryl-[acp] methyl ester + NADPH + H+ <=> Glutaryl-[acp] methyl ester + NADP+ (R10118, EC 1.3.1.10). Catalysed by enoyl-[acyl-carrier protein] reductase I: MC45_10390.
Step 6: Glutaryl-[acp] methyl ester => 3-Ketopimeloyl-[acp] methyl ester. Glutaryl-[acp] methyl ester + Malonyl-[acyl-carrier protein] <=> 3-Ketopimeloyl-[acp] methyl ester + CO2 + Acyl-carrier protein (R10119, EC 2.3.1.179). Catalysed by 3-oxoacyl-[acyl-carrier-protein] synthase II: MC45_04345.
Step 7: 3-Ketopimeloyl-[acp] methyl ester => 3-Hydroxypimeloyl-[acp] methyl ester. 3-Ketopimeloyl-[acp] methyl ester + NADPH + H+ <=> 3-Hydroxypimeloyl-[acp] methyl ester + NADP+ (R10120, EC 1.1.1.100). Catalysed by 3-oxoacyl-[acyl-carrier protein] reductase: MC45_01055, MC45_04355, MC45_11035.
Step 8: 3-Hydroxypimeloyl-[acp] methyl ester => Enoylpimeloyl-[acp] methyl ester. 3-Hydroxypimeloyl-[acp] methyl ester <=> Enoylpimeloyl-[acp] methyl ester + H2O (R10121, EC 4.2.1.59). Catalysed by 3-hydroxyacyl-[acyl-carrier-protein] dehydratase: MC45_04125.
Step 9: Enoylpimeloyl-[acp] methyl ester => Pimeloyl-[acyl-carrier protein] methyl ester. Enoylpimeloyl-[acp] methyl ester + NADPH + H+ <=> Pimeloyl-[acyl-carrier protein] methyl ester + NADP+ (R10122, EC 1.3.1.10). Catalysed by enoyl-[acyl-carrier protein] reductase I: MC45_10390.
Step 10: Pimeloyl-[acyl-carrier protein] methyl ester => Pimeloyl-[acyl-carrier protein]. Reaction R09725. No gene is listed for this step.

[De novo pyrimidine biosynthesis, glutamine (+ PRPP) => UMP (module M00051, partly present)]
Step 1: L-Glutamine => Carbamoyl phosphate. 2 ATP + L-Glutamine + HCO3- + H2O <=> 2 ADP + Orthophosphate + L-Glutamate + Carbamoyl phosphate (R00575, EC 6.3.5.5). Catalysed by carbamoyl-phosphate synthase large subunit: MC45_06235; carbamoyl-phosphate synthase small subunit: MC45_06245.
Step 2: Carbamoyl phosphate => N-Carbamoyl-L-aspartate. Carbamoyl phosphate + L-Aspartate <=> Orthophosphate + N-Carbamoyl-L-aspartate (R01397, EC 2.1.3.2). Catalysed by aspartate carbamoyltransferase catalytic subunit: pyrB (MC45_08595).
Step 3: N-Carbamoyl-L-aspartate => (S)-Dihydroorotate. (S)-Dihydroorotate + H2O <=> N-Carbamoyl-L-aspartate (R01993, EC 3.5.2.3). Catalysed by dihydroorotase: MC45_08600, MC45_15850.
Step 4: (S)-Dihydroorotate => Orotate. (S)-Dihydroorotate + Quinone <=> Orotate + Hydroquinone (R01868, EC 1.3.5.2). Catalysed by dihydroorotate dehydrogenase: MC45_07675.
Step 5: Orotate + 5-Phospho-alpha-D-ribose 1-diphosphate => Orotidine 5'-phosphate. Orotidine 5'-phosphate + Diphosphate <=> Orotate + 5-Phospho-alpha-D-ribose 1-diphosphate (R01870, EC 2.4.2.10). Catalysed by orotate phosphoribosyltransferase: MC45_15390.
Step 6: Orotidine 5'-phosphate => UMP. Orotidine 5'-phosphate <=> UMP + CO2 (R00965, EC 4.1.1.23). Catalysed by orotidine-5'-phosphate decarboxylase: MC45_03615.

[Ubiquinone biosynthesis, prokaryotes, chorismate (+ polyprenyl-PP) => ubiquinol (module M00117, partly present)]
Step 1: Chorismate <=> 4-Hydroxybenzoate. Reaction R01302. No gene is listed for this step.
Step 2: 4-Hydroxybenzoate + all-trans-Polyprenyl diphosphate => 4-Hydroxy-3-polyprenylbenzoate. all-trans-Polyprenyl diphosphate + 4-Hydroxybenzoate <=> 4-Hydroxy-3-polyprenylbenzoate + Diphosphate (R05000, EC 2.5.1.39). Catalysed by 4-hydroxybenzoate polyprenyltransferase: MC45_03265.
Step 3: 4-Hydroxy-3-polyprenylbenzoate => 2-Polyprenylphenol. Reaction R04985. No gene is listed for this step.
Step 4: 2-Polyprenylphenol => 2-Polyprenyl-6-hydroxyphenol. Reaction R08768. No gene is listed for this step.
Step 5: 2-Polyprenyl-6-hydroxyphenol => 2-Polyprenyl-6-methoxyphenol. 2-Polyprenyl-6-hydroxyphenol + S-Adenosyl-L-methionine <=> 2-Polyprenyl-6-methoxyphenol + S-Adenosyl-L-homocysteine (R08769, EC 2.1.1.222). Catalysed by 2-polyprenyl-6-hydroxyphenyl methylase / 3-demethylubiquinone-9 3-methyltransferase: MC45_15445.
Step 6: 2-Polyprenyl-6-methoxyphenol => 2-Methoxy-6-all-trans-polyprenyl-1,4-benzoquinol. 2-Polyprenyl-6-methoxyphenol + Oxygen <=> 2-Methoxy-6-all-trans-polyprenyl-1,4-benzoquinol + H2O (R12658, EC 1.14.13.-). Catalysed by 2-octaprenyl-6-methoxyphenol hydroxylase: MC45_14470.
Step 7: 2-Methoxy-6-all-trans-polyprenyl-1,4-benzoquinol => 5-Methoxy-2-methyl-3-(all-trans-polyprenyl)benzene-1,4-diol. S-Adenosyl-L-methionine + 2-Methoxy-6-all-trans-polyprenyl-1,4-benzoquinol <=> S-Adenosyl-L-homocysteine + 5-Methoxy-2-methyl-3-(all-trans-polyprenyl)benzene-1,4-diol (R09737, EC 2.1.1.201). Catalysed by demethylmenaquinone methyltransferase / 2-methoxy-6-polyprenyl-1,4-benzoquinol methylase: ubiE (MC45_01790).
Step 8: 5-Methoxy-2-methyl-3-(all-trans-polyprenyl)benzene-1,4-diol => 3-Demethylubiquinol. 5-Methoxy-2-methyl-3-(all-trans-polyprenyl)benzene-1,4-diol + Reduced acceptor + Oxygen <=> 3-Demethylubiquinol + Acceptor + H2O (R12067, EC 1.14.99.60). Catalysed by 3-demethoxyubiquinol 3-hydroxylase: MC45_15130.
Step 9: 3-Demethylubiquinol => Ubiquinol. S-Adenosyl-L-methionine + 3-Demethylubiquinol <=> S-Adenosyl-L-homocysteine + Ubiquinol (R12657, EC 2.1.1.64). Catalysed by 2-polyprenyl-6-hydroxyphenyl methylase / 3-demethylubiquinone-9 3-methyltransferase: MC45_15445.

[Thiamine biosynthesis, prokaryotes, AIR (+ DXP/tyrosine) => TMP/TPP (module M00127, partly present)]
Step 1: Sulfur-carrier protein => Adenylyl-[sulfur-carrier protein]. Reaction R07459. No gene is listed for this step.
Step 2: Adenylyl-[sulfur-carrier protein] => Thiocarboxy-[sulfur-carrier protein]. Reaction R07461. No gene is listed for this step.
Step 3: New starting compound: L-Tyrosine => Iminoglycine. Reaction R10246. No gene is listed for this step.
Step 4: 1-Deoxy-D-xylulose 5-phosphate + Iminoglycine + Thiocarboxy-[sulfur-carrier protein] => 2-[(2R,5Z)-2-Carboxy-4-methylthiazol-5(2H)-ylidene]ethyl phosphate. 1-Deoxy-D-xylulose 5-phosphate + Iminoglycine + Thiocarboxy-[sulfur-carrier protein] <=> 2-[(2R,5Z)-2-Carboxy-4-methylthiazol-5(2H)-ylidene]ethyl phosphate + Sulfur-carrier protein + 2 H2O (R10247, EC 2.8.1.10). Catalysed by thiazole synthase: MC45_05720.
Step 5: 2-[(2R,5Z)-2-Carboxy-4-methylthiazol-5(2H)-ylidene]ethyl phosphate => 2-(2-Carboxy-4-methylthiazol-5-yl)ethyl phosphate. Reaction R09977. No gene is listed for this step.
Step 6: New starting compound: Aminoimidazole ribotide => 4-Amino-2-methyl-5-(phosphooxymethyl)pyrimidine. Aminoimidazole ribotide + S-Adenosyl-L-methionine <=> 4-Amino-2-methyl-5-(phosphooxymethyl)pyrimidine + 5'-Deoxyadenosine + L-Methionine + Formate + CO (R03472, EC 4.1.99.17). Catalysed by phosphomethylpyrimidine synthase: MC45_14820.
Step 7: 4-Amino-2-methyl-5-(phosphooxymethyl)pyrimidine => 4-Amino-5-hydroxymethyl-2-methylpyrimidine diphosphate. ATP + 4-Amino-2-methyl-5-(phosphooxymethyl)pyrimidine <=> ADP + 4-Amino-5-hydroxymethyl-2-methylpyrimidine diphosphate (R04509, EC 2.7.4.7). Catalysed by hydroxymethylpyrimidine/phosphomethylpyrimidine kinase: MC45_13170.
Step 8: 4-Amino-5-hydroxymethyl-2-methylpyrimidine diphosphate + 2-(2-Carboxy-4-methylthiazol-5-yl)ethyl phosphate => Thiamin monophosphate. 4-Amino-5-hydroxymethyl-2-methylpyrimidine diphosphate + 2-(2-Carboxy-4-methylthiazol-5-yl)ethyl phosphate <=> Thiamin monophosphate + Diphosphate + CO2 (R10712, EC 2.5.1.3). Catalysed by thiamine-phosphate pyrophosphorylase: MC45_05080, MC45_14645.
Step 9: Thiamin monophosphate => Thiamin diphosphate. ATP + Thiamin monophosphate <=> ADP + Thiamin diphosphate (R00617, EC 2.7.4.16). Catalysed by thiamine-monophosphate kinase: MC45_09645.

[Pyridoxal phosphate biosynthesis, erythrose-4P => pyridoxal-P (module M00124, partly present)]
Step 1: D-Erythrose 4-phosphate <=> 4-Phospho-D-erythronate. Reaction R01825. No gene is listed for this step.
Step 2: 4-Phospho-D-erythronate <=> 2-Oxo-3-hydroxy-4-phosphobutanoate. Reaction R04210. No gene is listed for this step.
Step 3: 2-Oxo-3-hydroxy-4-phosphobutanoate <=> O-Phospho-4-hydroxy-L-threonine. O-Phospho-4-hydroxy-L-threonine + 2-Oxoglutarate <=> 2-Oxo-3-hydroxy-4-phosphobutanoate + L-Glutamate (R05085, EC 2.6.1.52). Catalysed by phosphoserine aminotransferase: MC45_10430.
Step 4: O-Phospho-4-hydroxy-L-threonine => 2-Amino-3-oxo-4-phosphonooxybutyrate. O-Phospho-4-hydroxy-L-threonine + NAD+ <=> 2-Amino-3-oxo-4-phosphonooxybutyrate + NADH + H+ (R05681, EC 1.1.1.262). Catalysed by 4-hydroxythreonine-4-phosphate dehydrogenase: pdxA (MC45_02955).
Step 5: 2-Amino-3-oxo-4-phosphonooxybutyrate => 3-Amino-2-oxopropyl phosphate. 2-Amino-3-oxo-4-phosphonooxybutyrate <=> 3-Amino-2-oxopropyl phosphate + CO2 (R07406, EC 1.1.1.262). Catalysed by 4-hydroxythreonine-4-phosphate dehydrogenase: pdxA.
Step 6: 3-Amino-2-oxopropyl phosphate => Pyridoxine phosphate. 3-Amino-2-oxopropyl phosphate + 1-Deoxy-D-xylulose 5-phosphate <=> Pyridoxine phosphate + Orthophosphate + 2 H2O (R05838, EC 2.6.99.2). Catalysed by pyridoxine 5-phosphate synthase: MC45_15395.
Step 7: Pyridoxine phosphate => Pyridoxal phosphate. Pyridoxine phosphate + Oxygen <=> Hydrogen peroxide + Pyridoxal phosphate (R00278, EC 1.4.3.5). Catalysed by pyridoxamine 5'-phosphate oxidase: MC45_16330.

[NAD biosynthesis, tryptophan => quinolinate => NAD (module M00912, partly present)]
Step 1: L-Tryptophan => L-Formylkynurenine. L-Tryptophan + Oxygen <=> L-Formylkynurenine (R00678, EC 1.13.11.11). Catalysed by tryptophan 2,3-dioxygenase: MC45_04075.
Step 2: L-Formylkynurenine => L-Kynurenine. Reaction R01959. No gene is listed for this step.
Step 3: L-Kynurenine => 3-Hydroxy-L-kynurenine. Reaction R01960. No gene is listed for this step.
Step 4: 3-Hydroxy-L-kynurenine => 3-Hydroxyanthranilate. 3-Hydroxy-L-kynurenine + H2O <=> 3-Hydroxyanthranilate + L-Alanine (R02668, EC 3.7.1.3). Catalysed by kynureninase: MC45_11665.
Step 5: 3-Hydroxyanthranilate => 2-Amino-3-carboxymuconate semialdehyde. Reaction R02665. No gene is listed for this step.
Step 6: 2-Amino-3-carboxymuconate semialdehyde => Quinolinate. Quinolinate + H2O <=> 2-Amino-3-carboxymuconate semialdehyde (R04293). Non-enzymatic.
Step 7: Quinolinate => Nicotinate D-ribonucleotide. Reaction R03348 (MC45_10555), as in step 3 of module M00115.
Step 8: Nicotinate D-ribonucleotide => Deamino-NAD+. Reaction R03005 (MC45_15100), as in step 4 of module M00115.
Step 9: Deamino-NAD+ => NAD+. Reaction R00257 (nadE), as in step 5 of module M00115.

[C1-unit interconversion, prokaryotes (module M00140, partly present)]
Step 1: Tetrahydrofolate => 5,10-Methylenetetrahydrofolate. 5,10-Methylenetetrahydrofolate + Glycine + H2O <=> Tetrahydrofolate + L-Serine (R00945, EC 2.1.2.1). Catalysed by glycine hydroxymethyltransferase: glyA (MC45_12805).
Step 2: 5,10-Methylenetetrahydrofolate <=> 5,10-Methenyltetrahydrofolate. 5,10-Methylenetetrahydrofolate + NADP+ <=> 5,10-Methenyltetrahydrofolate + NADPH (R01220, EC 1.5.1.5). Catalysed by methylenetetrahydrofolate dehydrogenase (NADP+) / methenyltetrahydrofolate cyclohydrolase: MC45_13780.
Step 3: 5,10-Methenyltetrahydrofolate <=> 10-Formyltetrahydrofolate. 5,10-Methenyltetrahydrofolate + H2O <=> 10-Formyltetrahydrofolate + H+ (R01655, EC 3.5.4.9). Catalysed by methylenetetrahydrofolate dehydrogenase (NADP+) / methenyltetrahydrofolate cyclohydrolase: MC45_13780.
Step 4: 10-Formyltetrahydrofolate => Tetrahydrofolate. Reaction R00943. No gene is listed for this step.

[Pantothenate biosynthesis, valine/L-aspartate => pantothenate (module M00119, partly present)]
Step 1: L-Valine <=> 3-Methyl-2-oxobutanoic acid. L-Valine + 2-Oxoglutarate <=> 3-Methyl-2-oxobutanoic acid + L-Glutamate (R01214, EC 2.6.1.42). Catalysed by branched-chain amino acid aminotransferase: MC45_01955.
Step 2: 3-Methyl-2-oxobutanoic acid => 2-Dehydropantoate. 5,10-Methylenetetrahydrofolate + 3-Methyl-2-oxobutanoic acid + H2O <=> Tetrahydrofolate + 2-Dehydropantoate (R01226, EC 2.1.2.11). Catalysed by 3-methyl-2-oxobutanoate hydroxymethyltransferase: MC45_06655.
Step 3: 2-Dehydropantoate => (R)-Pantoate. Reaction R02472. No gene is listed for this step.
Step 4: New starting compound: L-Aspartate => beta-Alanine. Reaction R00489. No gene is listed for this step.
Step 5: (R)-Pantoate + beta-Alanine => Pantothenate. ATP + (R)-Pantoate + beta-Alanine <=> AMP + Diphosphate + Pantothenate (R02473, EC 6.3.2.1). Catalysed by pantoate--beta-alanine ligase: MC45_17195.

[Further reactions]
Demethylmenaquinol => Menaquinol. Demethylmenaquinol + S-Adenosyl-L-methionine <=> Menaquinol + S-Adenosyl-L-homocysteine (R09736, EC 2.1.1.163). Catalysed by demethylmenaquinone methyltransferase / 2-methoxy-6-polyprenyl-1,4-benzoquinol methylase: ubiE.
Coproporphyrin III => Fe-coproporphyrin III. Fe-coproporphyrin III + 2 H+ <=> Coproporphyrin III + Fe2+ (R11329, EC 4.99.1.9). Catalysed by protoporphyrin/coproporphyrin ferrochelatase: hemH.
D-Fructose 6-phosphate => D-Mannose 6-phosphate. D-Mannose 6-phosphate <=> D-Fructose 6-phosphate (R00772, EC 5.3.1.8). Catalysed by mannose-6-phosphate isomerase: MC45_03205.
Glycine => 5-Aminolevulinate. Succinyl-CoA + Glycine <=> 5-Aminolevulinate + CoA + CO2 (R00830, EC 2.3.1.37). Catalysed by 5-aminolevulinate synthase: MC45_12820.
Sirohydrochlorin => Siroheme. Siroheme + 2 H+ <=> Fe2+ + Sirohydrochlorin (R02864, EC 4.99.1.4). Catalysed by uroporphyrin-III C-methyltransferase / precorrin-2 dehydrogenase / sirohydrochlorin ferrochelatase: MC45_13320.
D-Glucose 1-phosphate => UDP-glucose. UTP + D-Glucose 1-phosphate <=> Diphosphate + UDP-glucose (R00289, EC 2.7.7.9). Catalysed by UTP--glucose-1-phosphate uridylyltransferase: MC45_17750.
UDP-glucose => UDP-glucuronate. UDP-glucose + H2O + 2 NAD+ <=> UDP-glucuronate + 2 NADH + 2 H+ (R00286, EC 1.1.1.22). Catalysed by UDPglucose 6-dehydrogenase: MC45_15840, MC45_17705, MC45_17880.
L-Gulonate => L-Gulono-1,4-lactone. L-Gulono-1,4-lactone + H2O <=> L-Gulonate (R02933, EC 3.1.1.17). Catalysed by gluconolactonase: MC45_02165.
8-Amino-7-(carboxyamino)nonanoate => Dethiobiotin. 8-Amino-7-(carboxyamino)nonanoate + ATP <=> Dethiobiotin + ADP + Orthophosphate (R12934, EC 6.3.3.3). Catalysed by dethiobiotin synthetase: MC45_07860.
Chorismate => 4-Amino-4-deoxychorismate. Chorismate + L-Glutamine <=> 4-Amino-4-deoxychorismate + L-Glutamate (R01716, EC 2.6.1.85). Catalysed by para-aminobenzoate synthetase / 4-amino-4-deoxychorismate lyase: MC45_08060.
4-Amino-4-deoxychorismate => 4-Aminobenzoate. 4-Amino-4-deoxychorismate <=> 4-Aminobenzoate + Pyruvate (R05553, EC 4.1.3.38). Catalysed by para-aminobenzoate synthetase / 4-amino-4-deoxychorismate lyase: MC45_08060.
Phylloquinone => Phylloquinol. Phylloquinone + NADH + H+ <=> Phylloquinol + NAD+ (R03816, EC 1.6.5.2). Catalysed by NAD(P)H dehydrogenase (quinone): MC45_09520.
Heme => Heme O. Heme + H2O + trans,trans-Farnesyl diphosphate <=> Heme O + Diphosphate (R07411, EC 2.5.1.141). Catalysed by heme o synthase: MC45_15360.
Heme O => Heme A. Heme O + H2O + 2 Acceptor <=> Heme A + 2 Reduced acceptor (R07412, EC 1.17.99.9). Catalysed by heme a synthase: MC45_05560.
GTP => 7,8-Dihydroneopterin 3'-triphosphate. GTP + H2O <=> 7,8-Dihydroneopterin 3'-triphosphate + Formate (R00424, EC 3.5.4.16). Catalysed by GTP cyclohydrolase IA: MC45_08685.
4-Methyl-5-(2-phosphooxyethyl)thiazole + 4-Amino-5-hydroxymethyl-2-methylpyrimidine diphosphate => Thiamin monophosphate. 4-Amino-5-hydroxymethyl-2-methylpyrimidine diphosphate + 4-Methyl-5-(2-phosphooxyethyl)thiazole <=> Diphosphate + Thiamin monophosphate (R03223, EC 2.5.1.3). Catalysed by thiamine-phosphate pyrophosphorylase: MC45_05080, MC45_14645.
Menaquinone => Menaquinol. Menaquinone + H+ + NADH <=> Menaquinol + NAD+ (R02964, EC 1.6.5.2). Catalysed by NAD(P)H dehydrogenase (quinone): MC45_09520.
NAD+ => NADP+. ATP + NAD+ <=> ADP + NADP+ (R00104, EC 2.7.1.23). Catalysed by NAD+ kinase: ppnK (MC45_00500).
Dihydrofolate <=> Folate. Dihydrofolate + NAD+ <=> Folate + NADH + H+ (R02235, EC 1.5.1.3). Catalysed by dihydrofolate reductase: MC45_06895.
Folate => Tetrahydrofolate. Tetrahydrofolate + 2 NAD+ <=> Folate + 2 NADH + 2 H+ (R00937, EC 1.5.1.3). Catalysed by dihydrofolate reductase: MC45_06895.
Tetrahydrofolate <=> THF-L-glutamate. ATP + Tetrahydrofolate + L-Glutamate <=> ADP + Orthophosphate + THF-L-glutamate (R00942, EC 6.3.2.17). Catalysed by dihydrofolate synthase / folylpolyglutamate synthase: MC45_03640.
Folate => Tetrahydrofolate. Tetrahydrofolate + 2 NADP+ <=> Folate + 2 NADPH + 2 H+ (R00940, EC 1.5.1.3). Catalysed by dihydrofolate reductase: MC45_06895.
Dihydrofolate <=> Folate. Dihydrofolate + NADP+ <=> Folate + NADPH + H+ (R02236, EC 1.5.1.3). Catalysed by dihydrofolate reductase: MC45_06895.
UDP-glucuronate <=> UDP-D-galacturonate (R01385, EC 5.1.3.6). Catalysed by UDP-glucuronate 4-epimerase: MC45_00615, MC45_17650.
4-Amino-5-hydroxymethyl-2-methylpyrimidine => 4-Amino-2-methyl-5-(phosphooxymethyl)pyrimidine. ATP + 4-Amino-5-hydroxymethyl-2-methylpyrimidine <=> ADP + 4-Amino-2-methyl-5-(phosphooxymethyl)pyrimidine (R03471, EC 2.7.1.49). Catalysed by hydroxymethylpyrimidine/phosphomethylpyrimidine kinase: MC45_13170.
Enzyme N6-(dihydrolipoyl)lysine <=> Enzyme N6-(lipoyl)lysine. Enzyme N6-(dihydrolipoyl)lysine + NAD+ <=> Enzyme N6-(lipoyl)lysine + NADH + H+ (R07618, EC 1.8.1.4). Catalysed by dihydrolipoyl dehydrogenase: MC45_03500, MC45_09370.
L-Methionine => S-Adenosyl-L-methionine. Orthophosphate + Diphosphate + S-Adenosyl-L-methionine <=> ATP + L-Methionine + H2O (R00177, EC 2.5.1.6). Catalysed by S-adenosylmethionine synthetase: MC45_09490.
Nicotinamide => Nicotinate. Nicotinamide + H2O <=> Nicotinate + Ammonia (R01268, EC 3.5.1.19). Catalysed by nicotinamidase/pyrazinamidase: MC45_17340.
Nicotinate => Nicotinate D-ribonucleotide. Nicotinate D-ribonucleotide + Diphosphate + ADP + Orthophosphate <=> Nicotinate + 5-Phospho-alpha-D-ribose 1-diphosphate + ATP + H2O + H+ (R01724, EC 6.3.4.21). Catalysed by nicotinate phosphoribosyltransferase: MC45_07810.
Cob(I)alamin => Cobamide coenzyme. ATP + Cob(I)alamin <=> Triphosphate + Cobamide coenzyme (R01492, EC 2.5.1.17). Catalysed by cob(I)alamin adenosyltransferase: MC45_13965; cob(I)alamin adenosyltransferase: MC45_17070.
3-(4-Hydroxyphenyl)pyruvate => Homogentisate. 3-(4-Hydroxyphenyl)pyruvate + Oxygen <=> Homogentisate + CO2 (R02521, EC 1.13.11.27). Catalysed by 4-hydroxyphenylpyruvate dioxygenase: MC45_15275.
L-Cysteine => [Enzyme]-S-sulfanylcysteine. [Enzyme]-cysteine + L-Cysteine <=> [Enzyme]-S-sulfanylcysteine + L-Alanine (R07460, EC 2.8.1.7). Catalysed by cysteine desulfurase: MC45_03705, MC45_03710.
Reduced FMN => Dimethylbenzimidazole. Reduced FMN + Oxygen <=> Dimethylbenzimidazole + D-Erythrose 4-phosphate + H2O (R09083, EC 1.13.11.79). Catalysed by 5,6-dimethylbenzimidazole synthase: MC45_16140.
7,8-Dihydrobiopterin => Tetrahydrobiopterin. Tetrahydrobiopterin + NADP+ <=> 7,8-Dihydrobiopterin + NADPH + H+ (R11765, EC 1.5.1.3). Catalysed by dihydrofolate reductase: MC45_06895.
THF-polyglutamate <=> THF-polyglutamate. ATP + THF-polyglutamate(n) + L-Glutamate <=> ADP + Orthophosphate + THF-polyglutamate(n+1) (R04241, EC 6.3.2.17). Catalysed by dihydrofolate synthase / folylpolyglutamate synthase: MC45_03640.

[Modules complete in this genome]
Tetrahydrofolate biosynthesis, GTP => THF (M00126)
Adenine ribonucleotide biosynthesis, IMP => ADP,ATP (M00049)
Pyrimidine ribonucleotide biosynthesis, UMP => UDP/UTP,CDP/CTP (M00052)
NAD biosynthesis, aspartate => quinolinate => NAD (M00115)
Glutathione biosynthesis, glutamate => glutathione (M00118)
Coenzyme A biosynthesis, pantothenate => CoA (M00120)
Biotin biosynthesis, pimeloyl-ACP/CoA => biotin (M00123)
Lipoic acid biosynthesis, plants and bacteria, octanoyl-ACP => dihydrolipoyl-E2/H (M00881)
Molybdenum cofactor biosynthesis, GTP => molybdenum cofactor (M00880)
Cobalamin biosynthesis, aerobic, uroporphyrinogen III => precorrin 2 => cobyrinate a,c-diamide (M00925)
